# Metabolic pathways - Celerinatantimonas diazotrophica (part 4 of 7)
KEGG pathway cdiz01100
Organism: Celerinatantimonas diazotrophica (Prokaryotes > Bacteria > other Gammaproteobacteria > Celerinatantimonas)
Projected from a reference pathway through KEGG orthologs, so not all of it need apply to this organism.

Reductive pentose phosphate cycle (Calvin cycle) (module M00165, partly present):
5) D-Glyceraldehyde 3-phosphate + Glycerone phosphate <=> D-Fructose 1,6-bisphosphate. Reaction R01068 (fda, fbaA_1, gatY, fbaA_2), as in step 4 of module M00001.
6) D-Fructose 1,6-bisphosphate <=> D-Fructose 6-phosphate. Reaction R00762 (glpX, fbp), as in step 8 of module M00003.
7) D-Fructose 6-phosphate + D-Glyceraldehyde 3-phosphate <=> D-Erythrose 4-phosphate + D-Xylulose 5-phosphate. Reaction R01067 (tktA), as in step 8 of module M00004.
8) D-Erythrose 4-phosphate + Glycerone phosphate <=> Sedoheptulose 1,7-bisphosphate. Sedoheptulose 1,7-bisphosphate <=> Glycerone phosphate + D-Erythrose 4-phosphate (R01829, EC 4.1.2.13). Catalysed by fructose-bisphosphate aldolase, class I: fda; fructose-bisphosphate aldolase, class II: fbaA_1, gatY, fbaA_2.
9) From the product of step 7: D-Erythrose 4-phosphate + D-Fructose 6-phosphate <=> Sedoheptulose 7-phosphate + D-Glyceraldehyde 3-phosphate. Reaction R08575 (tal), as in step 7 of module M00004.
10) From the product of step 8: Sedoheptulose 1,7-bisphosphate <=> Sedoheptulose 7-phosphate. Reaction R01845. No gene is listed for this step.
11) Sedoheptulose 7-phosphate + D-Glyceraldehyde 3-phosphate <=> D-Ribose 5-phosphate + D-Xylulose 5-phosphate. Reaction R01641 (tktA), as in step 6 of module M00004.
12) D-Ribose 5-phosphate <=> D-Ribulose 5-phosphate. Reaction R01056 (rpiA, CEDIAZO_01020), as in step 5 of module M00004.
13) From the product of step 11: D-Xylulose 5-phosphate <=> D-Ribulose 5-phosphate. Reaction R01529 (lsrE, rpe), as in step 4 of module M00004.
14) D-Ribulose 5-phosphate <=> D-Ribulose 1,5-bisphosphate. ATP + D-Ribulose 5-phosphate <=> ADP + D-Ribulose 1,5-bisphosphate (R01523, EC 2.7.1.19). Catalysed by phosphoribulokinase: cfxP (CEDIAZO_03417).

Tetrahydrofolate biosynthesis, GTP => THF (module M00126, partly present):
1) GTP <=> Formamidopyrimidine nucleoside triphosphate. GTP + H2O <=> Formamidopyrimidine nucleoside triphosphate (R00428, EC 3.5.4.16). Catalysed by GTP cyclohydrolase IA: folE (CEDIAZO_01938); GTP cyclohydrolase IB: folE2 (CEDIAZO_03226).
2) Formamidopyrimidine nucleoside triphosphate <=> 2,5-Diaminopyrimidine nucleoside triphosphate. Formamidopyrimidine nucleoside triphosphate + H2O <=> 2,5-Diaminopyrimidine nucleoside triphosphate + Formate (R05046, EC 3.5.4.16). Catalysed by GTP cyclohydrolase IA: folE; GTP cyclohydrolase IB: folE2.
3) 2,5-Diaminopyrimidine nucleoside triphosphate <=> 2,5-Diamino-6-(5'-triphosphoryl-3',4'-trihydroxy-2'-oxopentyl)-amino-4-oxopyrimidine (R05048, EC 3.5.4.16). Catalysed by GTP cyclohydrolase IA: folE; GTP cyclohydrolase IB: folE2.
4) 2,5-Diamino-6-(5'-triphosphoryl-3',4'-trihydroxy-2'-oxopentyl)-amino-4-oxopyrimidine <=> 7,8-Dihydroneopterin 3'-triphosphate. 7,8-Dihydroneopterin 3'-triphosphate + H2O <=> 2,5-Diamino-6-(5'-triphosphoryl-3',4'-trihydroxy-2'-oxopentyl)-amino-4-oxopyrimidine (R04639, EC 3.5.4.16). Catalysed by GTP cyclohydrolase IA: folE; GTP cyclohydrolase IB: folE2.
5) 7,8-Dihydroneopterin 3'-triphosphate <=> Dihydroneopterin phosphate. Reaction R04638. No gene is listed for this step.
6) Dihydroneopterin phosphate <=> 7,8-Dihydroneopterin. Reaction R04621. No gene is listed for this step.
7) 7,8-Dihydroneopterin <=> 6-(Hydroxymethyl)-7,8-dihydropterin. 7,8-Dihydroneopterin <=> Glycolaldehyde + 6-(Hydroxymethyl)-7,8-dihydropterin (R03504, EC 4.1.2.25). Catalysed by 7,8-dihydroneopterin aldolase/epimerase/oxygenase: folB (CEDIAZO_03032).
8) 6-(Hydroxymethyl)-7,8-dihydropterin <=> 6-Hydroxymethyl-7,8-dihydropterin diphosphate. ATP + 6-(Hydroxymethyl)-7,8-dihydropterin <=> AMP + 6-Hydroxymethyl-7,8-dihydropterin diphosphate (R03503, EC 2.7.6.3). Catalysed by 2-amino-4-hydroxy-6-hydroxymethyldihydropteridine diphosphokinase: folK_1 (CEDIAZO_00801), CEDIAZO_01547, folK_2 (CEDIAZO_03031).
9) From the product of step 7: 6-(Hydroxymethyl)-7,8-dihydropterin <=> Dihydropteroate. 6-(Hydroxymethyl)-7,8-dihydropterin + 4-Aminobenzoate <=> Dihydropteroate + H2O (R03066, EC 2.5.1.15). Catalysed by dihydropteroate synthase: folP (CEDIAZO_02686).
10) From the product of step 8: 6-Hydroxymethyl-7,8-dihydropterin diphosphate <=> Dihydropteroate. 6-Hydroxymethyl-7,8-dihydropterin diphosphate + 4-Aminobenzoate <=> Diphosphate + Dihydropteroate (R03067, EC 2.5.1.15). Catalysed by dihydropteroate synthase: folP.
11) Dihydropteroate <=> Dihydrofolate. ATP + Dihydropteroate + L-Glutamate <=> ADP + Orthophosphate + Dihydrofolate (R02237, EC 6.3.2.12, 6.3.2.17). Catalysed by dihydrofolate synthase / folylpolyglutamate synthase: folC (CEDIAZO_02077).
12) Dihydrofolate <=> Tetrahydrofolate. Tetrahydrofolate + NAD+ <=> Dihydrofolate + NADH + H+ (R00936, EC 1.5.1.3). Catalysed by dihydrofolate reductase: CEDIAZO_00746; dihydromonapterin reductase / dihydrofolate reductase: folM (CEDIAZO_01546). Alternatively: Tetrahydrofolate + NADP+ <=> Dihydrofolate + NADPH + H+ (R00939, EC 1.5.1.3). Catalysed by dihydrofolate reductase: CEDIAZO_00746; dihydromonapterin reductase / dihydrofolate reductase: folM.

KDO2-lipid A biosynthesis, Raetz pathway, LpxL-LpxM type (module M00060, partly present):
1) UDP-N-acetyl-alpha-D-glucosamine <=> UDP-3-O-(3-hydroxytetradecanoyl)-N-acetylglucosamine. (3R)-3-Hydroxytetradecanoyl-[acyl-carrier protein] + UDP-N-acetyl-alpha-D-glucosamine <=> Acyl-carrier protein + UDP-3-O-(3-hydroxytetradecanoyl)-N-acetylglucosamine (R04567, EC 2.3.1.129). Catalysed by UDP-N-acetylglucosamine acyltransferase: lpxA (CEDIAZO_01207).
2) UDP-3-O-(3-hydroxytetradecanoyl)-N-acetylglucosamine <=> UDP-3-O-(3-hydroxytetradecanoyl)-D-glucosamine. UDP-3-O-(3-hydroxytetradecanoyl)-N-acetylglucosamine + H2O <=> UDP-3-O-(3-hydroxytetradecanoyl)-D-glucosamine + Acetate (R04587, EC 3.5.1.108). Catalysed by UDP-3-O-[3-hydroxymyristoyl] N-acetylglucosamine deacetylase: lpxC (CEDIAZO_03154).
3) UDP-3-O-(3-hydroxytetradecanoyl)-D-glucosamine <=> UDP-2,3-bis(3-hydroxytetradecanoyl)glucosamine. UDP-3-O-(3-hydroxytetradecanoyl)-D-glucosamine + (3R)-3-Hydroxytetradecanoyl-[acyl-carrier protein] <=> UDP-2,3-bis(3-hydroxytetradecanoyl)glucosamine + Acyl-carrier protein (R04550, EC 2.3.1.191). Catalysed by UDP-3-O-[3-hydroxymyristoyl] glucosamine N-acyltransferase: lpxD_1 (CEDIAZO_01205).
4) UDP-2,3-bis(3-hydroxytetradecanoyl)glucosamine <=> Lipid X. UDP-2,3-bis(3-hydroxytetradecanoyl)glucosamine + H2O <=> UMP + Lipid X (R04549, EC 3.6.1.54). Catalysed by UDP-2,3-diacylglucosamine hydrolase: lpxH (CEDIAZO_02000).
5) UDP-2,3-bis(3-hydroxytetradecanoyl)glucosamine + Lipid X <=> Lipid A disaccharide. UDP-2,3-bis(3-hydroxytetradecanoyl)glucosamine + Lipid X <=> UDP + Lipid A disaccharide (R04606, EC 2.4.1.182). Catalysed by lipid-A-disaccharide synthase: lpxB (CEDIAZO_01208).
6) Lipid A disaccharide <=> 2,3,2'3'-Tetrakis(3-hydroxytetradecanoyl)-D-glucosaminyl-1,6-beta-D-glucosamine 1,4'-bisphosphate. ATP + Lipid A disaccharide <=> ADP + 2,3,2'3'-Tetrakis(3-hydroxytetradecanoyl)-D-glucosaminyl-1,6-beta-D-glucosamine 1,4'-bisphosphate (R04657, EC 2.7.1.130). Catalysed by tetraacyldisaccharide 4'-kinase: lpxK (CEDIAZO_01781).
7) 2,3,2'3'-Tetrakis(3-hydroxytetradecanoyl)-D-glucosaminyl-1,6-beta-D-glucosamine 1,4'-bisphosphate <=> 3-Deoxy-D-manno-octulosonyl-lipid IV(A). 2,3,2'3'-Tetrakis(3-hydroxytetradecanoyl)-D-glucosaminyl-1,6-beta-D-glucosamine 1,4'-bisphosphate + CMP-3-deoxy-D-manno-octulosonate <=> 3-Deoxy-D-manno-octulosonyl-lipid IV(A) + CMP (R04658, EC 2.4.99.12). Catalysed by 3-deoxy-D-manno-octulosonic-acid transferase: waaA (CEDIAZO_00371).
8) 3-Deoxy-D-manno-octulosonyl-lipid IV(A) <=> KDO2-lipid IVA. 3-Deoxy-D-manno-octulosonyl-lipid IV(A) + CMP-3-deoxy-D-manno-octulosonate <=> KDO2-lipid IVA + CMP (R05074, EC 2.4.99.13). Catalysed by 3-deoxy-D-manno-octulosonic-acid transferase: waaA.
9) KDO2-lipid IVA <=> Lauroyl-KDO2-lipid IV(A). Dodecanoyl-[acyl-carrier protein] + KDO2-lipid IVA <=> Lauroyl-KDO2-lipid IV(A) + Acyl-carrier protein (R05146, EC 2.3.1.241). Catalysed by Kdo2-lipid IVA lauroyltransferase/acyltransferase: lpxL (CEDIAZO_00911).
10) Lauroyl-KDO2-lipid IV(A) <=> KDO2-lipid A. Reaction R05075. No gene is listed for this step.

Pimeloyl-ACP biosynthesis, BioC-BioH pathway, malonyl-ACP => pimeloyl-ACP (module M00572, partly present):
1) Malonyl-[acyl-carrier protein] <=> Malonyl-[acp] methyl ester. S-Adenosyl-L-methionine + Malonyl-[acyl-carrier protein] <=> S-Adenosyl-L-homocysteine + Malonyl-[acp] methyl ester (R09543, EC 2.1.1.197). Catalysed by malonyl-CoA O-methyltransferase: bioC (CEDIAZO_03517).
2) Malonyl-[acp] methyl ester <=> 3-Ketoglutaryl-[acp] methyl ester. Malonyl-[acp] methyl ester + Malonyl-[acyl-carrier protein] <=> 3-Ketoglutaryl-[acp] methyl ester + CO2 + Acyl-carrier protein (R10115, EC 2.3.1.179, 2.3.1.41). Catalysed by 3-oxoacyl-[acyl-carrier-protein] synthase I: fabB; 3-oxoacyl-[acyl-carrier-protein] synthase II: fabF.
3) 3-Ketoglutaryl-[acp] methyl ester <=> 3-Hydroxyglutaryl-[acp] methyl ester. 3-Ketoglutaryl-[acp] methyl ester + NADPH + H+ <=> 3-Hydroxyglutaryl-[acp] methyl ester + NADP+ (R10116, EC 1.1.1.100). Catalysed by 3-oxoacyl-[acyl-carrier protein] reductase: fabG_1, fabG_2, fabG_5.
4) 3-Hydroxyglutaryl-[acp] methyl ester <=> Enoylglutaryl-[acp] methyl ester. 3-Hydroxyglutaryl-[acp] methyl ester <=> Enoylglutaryl-[acp] methyl ester + H2O (R10117, EC 4.2.1.59). Catalysed by 3-hydroxyacyl-[acyl-carrier-protein] dehydratase: fabZ.
5) Enoylglutaryl-[acp] methyl ester <=> Glutaryl-[acp] methyl ester. Reaction R10118. No gene is listed for this step.
6) Glutaryl-[acp] methyl ester <=> 3-Ketopimeloyl-[acp] methyl ester. Glutaryl-[acp] methyl ester + Malonyl-[acyl-carrier protein] <=> 3-Ketopimeloyl-[acp] methyl ester + CO2 + Acyl-carrier protein (R10119, EC 2.3.1.179, 2.3.1.41). Catalysed by 3-oxoacyl-[acyl-carrier-protein] synthase I: fabB; 3-oxoacyl-[acyl-carrier-protein] synthase II: fabF.
7) 3-Ketopimeloyl-[acp] methyl ester <=> 3-Hydroxypimeloyl-[acp] methyl ester. 3-Ketopimeloyl-[acp] methyl ester + NADPH + H+ <=> 3-Hydroxypimeloyl-[acp] methyl ester + NADP+ (R10120, EC 1.1.1.100). Catalysed by 3-oxoacyl-[acyl-carrier protein] reductase: fabG_1, fabG_2, fabG_5.
8) 3-Hydroxypimeloyl-[acp] methyl ester <=> Enoylpimeloyl-[acp] methyl ester. 3-Hydroxypimeloyl-[acp] methyl ester <=> Enoylpimeloyl-[acp] methyl ester + H2O (R10121, EC 4.2.1.59). Catalysed by 3-hydroxyacyl-[acyl-carrier-protein] dehydratase: fabZ.
9) Enoylpimeloyl-[acp] methyl ester <=> Pimeloyl-[acyl-carrier protein] methyl ester. Reaction R10122. No gene is listed for this step.
10) Pimeloyl-[acyl-carrier protein] methyl ester <=> Pimeloyl-[acyl-carrier protein]. Pimeloyl-[acyl-carrier protein] methyl ester + H2O <=> Pimeloyl-[acyl-carrier protein] + Methanol (R09725, EC 3.1.1.85). Catalysed by pimeloyl-[acyl-carrier protein] methyl ester esterase: bioH (CEDIAZO_00638).

PreQ1 biosynthesis, GTP => 7-Aminomethyl-7-deazaguanine (module M00988, partly present):
1) GTP <=> Formamidopyrimidine nucleoside triphosphate. Reaction R00428 (folE, folE2), as in step 1 of module M00126.
2) Formamidopyrimidine nucleoside triphosphate <=> 2,5-Diaminopyrimidine nucleoside triphosphate. Reaction R05046 (folE, folE2), as in step 2 of module M00126.
3) 2,5-Diaminopyrimidine nucleoside triphosphate <=> 2,5-Diamino-6-(5'-triphosphoryl-3',4'-trihydroxy-2'-oxopentyl)-amino-4-oxopyrimidine. Reaction R05048 (folE, folE2), as in step 3 of module M00126.
4) 2,5-Diamino-6-(5'-triphosphoryl-3',4'-trihydroxy-2'-oxopentyl)-amino-4-oxopyrimidine <=> 7,8-Dihydroneopterin 3'-triphosphate. Reaction R04639 (folE, folE2), as in step 4 of module M00126.
5) 7,8-Dihydroneopterin 3'-triphosphate <=> 6-Carboxy-5,6,7,8-tetrahydropterin. Reaction R09959. No gene is listed for this step.
6) 6-Carboxy-5,6,7,8-tetrahydropterin <=> 7-Carboxy-7-carbaguanine. 6-Carboxy-5,6,7,8-tetrahydropterin <=> 7-Carboxy-7-carbaguanine + Ammonia (R10002, EC 4.3.99.3). Catalysed by 7-carboxy-7-deazaguanine synthase: queE (CEDIAZO_02318).
7) 7-Carboxy-7-carbaguanine <=> 7-Cyano-7-carbaguanine. 2 ATP + Ammonia + 7-Carboxy-7-carbaguanine <=> 2 AMP + 2 Diphosphate + 7-Cyano-7-carbaguanine (R09978, EC 6.3.4.20). Catalysed by 7-cyano-7-deazaguanine synthase: queC (CEDIAZO_02319).
8) 7-Cyano-7-carbaguanine <=> 7-Aminomethyl-7-carbaguanine. 7-Aminomethyl-7-carbaguanine + 2 NADP+ <=> 7-Cyano-7-carbaguanine + 2 NADPH + 2 H+ (R07605, EC 1.7.1.13). Catalysed by 7-cyano-7-deazaguanine reductase: queF (CEDIAZO_01182).

Formaldehyde assimilation, serine pathway (module M00346, partly present):
1) Glycine <=> L-Serine. 5,10-Methylenetetrahydrofolate + Glycine + H2O <=> Tetrahydrofolate + L-Serine (R00945, EC 2.1.2.1). Catalysed by glycine hydroxymethyltransferase: glyA (CEDIAZO_02504).
2) L-Serine <=> Hydroxypyruvate. Reaction R00588. No gene is listed for this step.
3) Hydroxypyruvate <=> D-Glycerate. D-Glycerate + NAD+ <=> Hydroxypyruvate + NADH + H+ (R01388, EC 1.1.1.29, 1.1.1.81). Catalysed by glycerate dehydrogenase: hprA (CEDIAZO_00753); glyoxylate/hydroxypyruvate/2-ketogluconate reductase: ghrB (CEDIAZO_00784).
4) D-Glycerate <=> 2-Phospho-D-glycerate. D-Glycerate + ATP <=> 2-Phospho-D-glycerate + ADP (R08572, EC 2.7.1.165). Catalysed by glycerate 2-kinase: glxK (CEDIAZO_03562).
5) 2-Phospho-D-glycerate <=> Phosphoenolpyruvate. Reaction R00658 (eno_1, eno_2), as in step 9 of module M00001.
6) Phosphoenolpyruvate <=> Oxaloacetate. Orthophosphate + Oxaloacetate <=> H2O + Phosphoenolpyruvate + CO2 (R00345, EC 4.1.1.31). Catalysed by phosphoenolpyruvate carboxylase: ppc (CEDIAZO_03502).
7) Oxaloacetate <=> (S)-Malate. Reaction R00342 (mdh), as in step 10 of module M00009.
8) (S)-Malate <=> L-Malyl-CoA. Reaction R01256. No gene is listed for this step.
9) L-Malyl-CoA <=> Glyoxylate. Reaction R00473. No gene is listed for this step.
10) Glyoxylate <=> Glycine. Reaction R00588. No gene is listed for this step.

Thiamine biosynthesis, prokaryotes, AIR (+ DXP/tyrosine) => TMP/TPP (module M00127, partly present):
1) Sulfur-carrier protein <=> Adenylyl-[sulfur-carrier protein]. Reaction R07459. No gene is listed for this step.
2) Adenylyl-[sulfur-carrier protein] <=> Thiocarboxy-[sulfur-carrier protein]. [Enzyme]-S-sulfanylcysteine + Adenylyl-[sulfur-carrier protein] + Reduced acceptor <=> AMP + Thiocarboxy-[sulfur-carrier protein] + [Enzyme]-cysteine + Acceptor (R07461, EC 2.8.1.4). Catalysed by tRNA uracil 4-sulfurtransferase: thiI (CEDIAZO_02483).
3) New starting compound: L-Tyrosine <=> Iminoglycine. Reaction R10246. No gene is listed for this step.
4) 1-Deoxy-D-xylulose 5-phosphate + Iminoglycine + Thiocarboxy-[sulfur-carrier protein] <=> 2-[(2R,5Z)-2-Carboxy-4-methylthiazol-5(2H)-ylidene]ethyl phosphate. Reaction R10247. No gene is listed for this step.
5) 2-[(2R,5Z)-2-Carboxy-4-methylthiazol-5(2H)-ylidene]ethyl phosphate <=> 2-(2-Carboxy-4-methylthiazol-5-yl)ethyl phosphate. Reaction R09977. No gene is listed for this step.
6) New starting compound: Aminoimidazole ribotide <=> 4-Amino-2-methyl-5-(phosphooxymethyl)pyrimidine. Aminoimidazole ribotide + S-Adenosyl-L-methionine <=> 4-Amino-2-methyl-5-(phosphooxymethyl)pyrimidine + 5'-Deoxyadenosine + L-Methionine + Formate + CO (R03472, EC 4.1.99.17). Catalysed by phosphomethylpyrimidine synthase: thiC (CEDIAZO_00459).
7) 4-Amino-2-methyl-5-(phosphooxymethyl)pyrimidine <=> 4-Amino-5-hydroxymethyl-2-methylpyrimidine diphosphate. Reaction R04509 (thiE), as in step 3 of module M00899.
8) 4-Amino-5-hydroxymethyl-2-methylpyrimidine diphosphate + 2-(2-Carboxy-4-methylthiazol-5-yl)ethyl phosphate <=> Thiamin monophosphate. 4-Amino-5-hydroxymethyl-2-methylpyrimidine diphosphate + 2-(2-Carboxy-4-methylthiazol-5-yl)ethyl phosphate <=> Thiamin monophosphate + Diphosphate + CO2 (R10712, EC 2.5.1.3). Catalysed by hydroxymethylpyrimidine kinase / phosphomethylpyrimidine kinase / thiamine-phosphate diphosphorylase: thiE.
9) Thiamin monophosphate <=> Thiamin diphosphate. ATP + Thiamin monophosphate <=> ADP + Thiamin diphosphate (R00617, EC 2.7.4.16). Catalysed by thiamine-monophosphate kinase: thiL (CEDIAZO_02496).

Arginine succinyltransferase pathway, arginine => glutamate (module M00879, partly present):
1) L-Arginine <=> N2-Succinyl-L-arginine. Succinyl-CoA + L-Arginine <=> CoA + N2-Succinyl-L-arginine (R00832, EC 2.3.1.109). Catalysed by arginine N-succinyltransferase: astA (CEDIAZO_03425).
2) N2-Succinyl-L-arginine <=> N2-Succinyl-L-ornithine. N2-Succinyl-L-arginine + 2 H2O <=> N2-Succinyl-L-ornithine + CO2 + 2 Ammonia (R04189, EC 3.5.3.23). Catalysed by succinylarginine dihydrolase: astB (CEDIAZO_02152).
3) N2-Succinyl-L-ornithine <=> N-Succinyl-L-glutamate 5-semialdehyde. Reaction R04217. No gene is listed for this step.
4) N-Succinyl-L-glutamate 5-semialdehyde <=> N-Succinyl-L-glutamate. N-Succinyl-L-glutamate 5-semialdehyde + NAD+ + H2O <=> N-Succinyl-L-glutamate + NADH + H+ (R05049, EC 1.2.1.71). Catalysed by succinylglutamic semialdehyde dehydrogenase: astD (CEDIAZO_03424).
5) N-Succinyl-L-glutamate <=> L-Glutamate. N-Succinyl-L-glutamate + H2O <=> L-Glutamate + Succinate (R00411, EC 3.5.1.96). Catalysed by succinylglutamate desuccinylase: astE (CEDIAZO_01652).

Adenine ribonucleotide degradation, AMP => Urate (module M00958, partly present):
1) AMP <=> IMP. Reaction R00181. No gene is listed for this step.
2) IMP <=> Inosine. IMP + H2O <=> Inosine + Orthophosphate (R01126, EC 3.1.3.5). Catalysed by 5'/3'-nucleotidase: surE (CEDIAZO_01113).
3) From the substrate of step 1: AMP <=> Adenosine. AMP + H2O <=> Adenosine + Orthophosphate (R00183, EC 3.1.3.5). Catalysed by 5'/3'-nucleotidase: surE.
4) Adenosine <=> Inosine. Adenosine + H2O <=> Inosine + Ammonia (R01560, EC 3.5.4.4). Catalysed by adenosine deaminase: add (CEDIAZO_01032); purine-nucleoside/S-methyl-5'-thioadenosine phosphorylase / adenosine deaminase: yfiH (CEDIAZO_00947).
5) Inosine <=> Hypoxanthine. Inosine + Orthophosphate <=> Hypoxanthine + alpha-D-Ribose 1-phosphate (R01863, EC 2.4.2.1). Catalysed by purine-nucleoside phosphorylase: deoD (CEDIAZO_01035), deoD3 (CEDIAZO_03020); purine-nucleoside/S-methyl-5'-thioadenosine phosphorylase / adenosine deaminase: yfiH.
6) Hypoxanthine <=> Xanthine. Reaction R01768 or R01769. No gene is listed for this step.
7) Xanthine <=> Urate. Reaction R02103 or R02107. No gene is listed for this step.

GABA (gamma-Aminobutyrate) shunt (module M00027, partly present):
1) L-Glutamate <=> 4-Aminobutanoate. Reaction R00261. No gene is listed for this step.
2) 4-Aminobutanoate <=> Succinate semialdehyde. 4-Aminobutanoate + 2-Oxoglutarate <=> Succinate semialdehyde + L-Glutamate (R01648, EC 2.6.1.19). Catalysed by 4-aminobutyrate aminotransferase / (S)-3-amino-2-methylpropionate transaminase / 5-aminovalerate transaminase: davT_2 (CEDIAZO_00056).
3) Succinate semialdehyde <=> Succinate. Succinate semialdehyde + NAD+ + H2O <=> Succinate + NADH + H+ (R00713, EC 1.2.1.16). Catalysed by succinate-semialdehyde dehydrogenase / glutarate-semialdehyde dehydrogenase: gabD (CEDIAZO_00057), davD (CEDIAZO_00985), gabD1 (CEDIAZO_02847). Alternatively: Succinate semialdehyde + NADP+ + H2O <=> Succinate + NADPH + H+ (R00714, EC 1.2.1.16, 1.2.1.79). Catalysed by succinate-semialdehyde dehydrogenase / glutarate-semialdehyde dehydrogenase: gabD, davD, gabD1.

C1-unit interconversion, prokaryotes (module M00140, partly present):
1) Tetrahydrofolate <=> 5,10-Methylenetetrahydrofolate. Reaction R00945 (glyA), as in step 1 of module M00346.
2) 5,10-Methylenetetrahydrofolate <=> 5,10-Methenyltetrahydrofolate. 5,10-Methylenetetrahydrofolate + NADP+ <=> 5,10-Methenyltetrahydrofolate + NADPH (R01220, EC 1.5.1.5). Catalysed by methylenetetrahydrofolate dehydrogenase (NADP+) / methenyltetrahydrofolate cyclohydrolase: folD (CEDIAZO_01991).
3) 5,10-Methenyltetrahydrofolate <=> 10-Formyltetrahydrofolate. 5,10-Methenyltetrahydrofolate + H2O <=> 10-Formyltetrahydrofolate + H+ (R01655, EC 3.5.4.9). Catalysed by methylenetetrahydrofolate dehydrogenase (NADP+) / methenyltetrahydrofolate cyclohydrolase: folD.
4) 10-Formyltetrahydrofolate <=> Tetrahydrofolate. Reaction R00943. No gene is listed for this step.

Isoleucine biosynthesis, pyruvate => 2-oxobutanoate (module M00535, partly present):
1) Pyruvate <=> (R)-2-Methylmalate. Reaction R07399. No gene is listed for this step.
2) (R)-2-Methylmalate <=> 2-Methylmaleate. (R)-2-Methylmalate <=> 2-Methylmaleate + H2O (R03896, EC 4.2.1.35). Catalysed by 3-isopropylmalate/(R)-2-methylmalate dehydratase large subunit: leuC; 3-isopropylmalate/(R)-2-methylmalate dehydratase small subunit: leuD1.
3) 2-Methylmaleate <=> D-erythro-3-Methylmalate. 2-Methylmaleate + H2O <=> D-erythro-3-Methylmalate (R03898, EC 4.2.1.35). Catalysed by 3-isopropylmalate/(R)-2-methylmalate dehydratase large subunit: leuC; 3-isopropylmalate/(R)-2-methylmalate dehydratase small subunit: leuD1.
4) D-erythro-3-Methylmalate <=> 2-Oxobutanoate. 2-Oxobutanoate + CO2 + NADH + H+ <=> D-erythro-3-Methylmalate + NAD+ (R00994, EC 1.1.1.85). Catalysed by 3-isopropylmalate dehydrogenase: leuB.

Cysteine biosynthesis, methionine => cysteine (module M00609, partly present):
1) L-Methionine <=> S-Adenosyl-L-methionine. Orthophosphate + Diphosphate + S-Adenosyl-L-methionine <=> ATP + L-Methionine + H2O (R00177, EC 2.5.1.6). Catalysed by S-adenosylmethionine synthetase: metK (CEDIAZO_00887).
2) S-Adenosyl-L-methionine <=> S-Adenosyl-L-homocysteine. Reaction R10404. No gene is listed for this step.
3) S-Adenosyl-L-homocysteine <=> S-Ribosyl-L-homocysteine. S-Adenosyl-L-homocysteine + H2O <=> S-Ribosyl-L-homocysteine + Adenine (R00194, EC 3.2.2.9). Catalysed by adenosylhomocysteine nucleosidase: mtnN_1 (CEDIAZO_00833).
4) S-Ribosyl-L-homocysteine <=> L-Homocysteine. S-Ribosyl-L-homocysteine <=> (S)-4,5-Dihydroxypentane-2,3-dione + L-Homocysteine (R01291, EC 4.4.1.21). Catalysed by S-ribosylhomocysteine lyase: luxS (CEDIAZO_01136).
5) L-Homocysteine <=> L-Cystathionine. Reaction R10305. No gene is listed for this step.
6) L-Cystathionine <=> L-Cysteine. Reaction R01001. No gene is listed for this step.

Glycogen degradation, glycogen => glucose-6P (module M00855, partly present):
1) Starch <=> D-Glucose 1-phosphate. Starch + Orthophosphate <=> Amylose + D-Glucose 1-phosphate (R02111, EC 2.4.1.1). Catalysed by glycogen phosphorylase: malP_1 (CEDIAZO_01651), malP_2 (CEDIAZO_03212); 4-alpha-glucanotransferase: malQ_1 (CEDIAZO_01397), malQ_2 (CEDIAZO_03213).
2) D-Glucose 1-phosphate <=> D-Glucose 6-phosphate (R08639, EC 5.4.2.2). Catalysed by phosphoglucomutase: pgm (CEDIAZO_01650).

Guanine ribonucleotide degradation, GMP => Urate (module M00959, partly present):
1) GMP <=> Guanosine. GMP + H2O <=> Guanosine + Orthophosphate (R01227, EC 3.1.3.5). Catalysed by 5'/3'-nucleotidase: surE.
2) Guanosine <=> Guanine. Guanosine + Orthophosphate <=> Guanine + alpha-D-Ribose 1-phosphate (R02147, EC 2.4.2.1). Catalysed by purine-nucleoside phosphorylase: deoD, deoD3; purine-nucleoside/S-methyl-5'-thioadenosine phosphorylase / adenosine deaminase: yfiH.
3) Guanine <=> Xanthine. Reaction R01676. No gene is listed for this step.
4) Xanthine <=> Urate. Reaction R02103 or R02107. No gene is listed for this step.

GDP-DDmanHep biosynthesis, sedoheptulose-7P => GDP-DDmanHep (module M01028, partly present):
1) Sedoheptulose 7-phosphate <=> D-glycero-alpha-D-manno-Heptose 7-phosphate (R09769, EC 5.3.1.28). Catalysed by D-sedoheptulose 7-phosphate isomerase: gmhA.
2) D-glycero-alpha-D-manno-Heptose 7-phosphate <=> D-glycero-alpha-D-manno-Heptose 1,7-bisphosphate. Reaction R09770. No gene is listed for this step.
3) D-glycero-alpha-D-manno-Heptose 1,7-bisphosphate <=> D-glycero-alpha-D-manno-Heptose 1-phosphate. D-glycero-alpha-D-manno-Heptose 1,7-bisphosphate + H2O <=> D-glycero-alpha-D-manno-Heptose 1-phosphate + Orthophosphate (R09771, EC 3.1.3.83). Catalysed by D-glycero-D-manno-heptose 1,7-bisphosphate phosphatase: gmhB.
4) D-glycero-alpha-D-manno-Heptose 1-phosphate <=> GDP-D-glycero-alpha-D-manno-heptose. Reaction R09772. No gene is listed for this step.

Further reactions:
- 3-Oxopropanoate <=> 3-Hydroxypropanoate. 3-Hydroxypropanoate + NADP+ <=> 3-Oxopropanoate + NADPH + H+ (R09289, EC 1.1.1.-). Catalysed by 3-hydroxy acid dehydrogenase / malonic semialdehyde reductase: ydfG (CEDIAZO_01415).
- Propenoyl-CoA <=> Propanoyl-CoA. Propanoyl-CoA + NADP+ <=> Propenoyl-CoA + NADPH + H+ (R00919, EC 1.3.1.-). Catalysed by acrylyl-CoA reductase (NADPH): acuI_1 (CEDIAZO_01024), acuI_2 (CEDIAZO_02073).
- Propanoyl-CoA <=> (S)-Methylmalonyl-CoA. ATP + Propanoyl-CoA + HCO3- <=> ADP + Orthophosphate + (S)-Methylmalonyl-CoA (R01859, EC 6.4.1.3). Catalysed by acetyl-CoA/propionyl-CoA/long-chain acyl-CoA carboxylase, biotin carboxylase, biotin carboxyl carrier protein: carB_1.
- Acetaldehyde <=> Acetyl-CoA. Acetaldehyde + CoA + NAD+ <=> Acetyl-CoA + NADH + H+ (R00228, EC 1.2.1.10). Catalysed by acetaldehyde dehydrogenase / alcohol dehydrogenase: adhE (CEDIAZO_02335).
- 2-Oxoglutarate + Acetyl-CoA <=> (R)-2-Hydroxybutane-1,2,4-tricarboxylate. Acetyl-CoA + H2O + 2-Oxoglutarate <=> (R)-2-Hydroxybutane-1,2,4-tricarboxylate + CoA (R00271, EC 2.3.3.14). Catalysed by homocitrate synthase NifV: frbC (CEDIAZO_02286).
- 2-Oxoglutarate <=> L-Glutamate. L-Glutamate + NADP+ + H2O <=> 2-Oxoglutarate + Ammonia + NADPH + H+ (R00248, EC 1.4.1.13, 1.4.1.3). Catalysed by glutamate dehydrogenase (NAD(P)+): CEDIAZO_01983; glutamate synthase (NADPH) large chain: gltB (CEDIAZO_00842); glutamate synthase (NADPH) small chain: gltD (CEDIAZO_00841).
- 5'-Methylthioadenosine <=> 5-Methylthio-D-ribose. 5'-Methylthioadenosine + H2O <=> Adenine + 5-Methylthio-D-ribose (R01401, EC 3.2.2.9). Catalysed by adenosylhomocysteine nucleosidase: mtnN_1.
- 5'-Methylthioadenosine <=> S-Methyl-5-thio-D-ribose 1-phosphate. 5'-Methylthioadenosine + Orthophosphate <=> Adenine + S-Methyl-5-thio-D-ribose 1-phosphate (R01402, EC 2.4.2.28). Catalysed by purine-nucleoside/S-methyl-5'-thioadenosine phosphorylase / adenosine deaminase: yfiH.
- 4-Methylthio-2-oxobutanoic acid <=> L-Methionine. 4-Methylthio-2-oxobutanoic acid + L-Glutamate <=> L-Methionine + 2-Oxoglutarate (R07396, EC 2.6.1.57). Catalysed by aromatic-amino-acid transaminase: tyrB, aspC.
- trans-Anhydromevalonate 5-phosphate <=> Isopentenyl phosphate. trans-Anhydromevalonate 5-phosphate <=> Isopentenyl phosphate + CO2 (R12895, EC 4.1.1.126). Catalysed by flavin prenyltransferase: ecdB, ubiX.
- 5-Aminopentanoate <=> 5-Oxopentanoate. 5-Aminopentanoate + 2-Oxoglutarate <=> 5-Oxopentanoate + L-Glutamate (R02274, EC 2.6.1.48). Catalysed by 4-aminobutyrate aminotransferase / (S)-3-amino-2-methylpropionate transaminase / 5-aminovalerate transaminase: davT_2.
- 5-Oxopentanoate <=> Glutarate. 5-Oxopentanoate + NAD+ + H2O <=> Glutarate + NADH + H+ (R02401, EC 1.2.1.20). Catalysed by succinate-semialdehyde dehydrogenase / glutarate-semialdehyde dehydrogenase: gabD, davD, gabD1.
- L-Lysine <=> D-Lysine (R00460, EC 5.1.1.10). Catalysed by amino-acid racemase: ygeA (CEDIAZO_01071).
- (R)-2-Hydroxyglutarate <=> 2-Oxoglutarate (R13036, EC 1.1.-.-). Catalysed by (R)-2-hydroxyglutarate dehydrogenase: CEDIAZO_01656.
- 2-Phosphoglycolate <=> Glycolate. 2-Phosphoglycolate + H2O <=> Glycolate + Orthophosphate (R01334, EC 3.1.3.18). Catalysed by phosphoglycolate phosphatase: gph_2 (CEDIAZO_03428).
- Hydroxypyruvate <=> D-Glycerate. D-Glycerate + NADP+ <=> Hydroxypyruvate + NADPH + H+ (R01392, EC 1.1.1.79, 1.1.1.81). Catalysed by glyoxylate/hydroxypyruvate/2-ketogluconate reductase: ghrB.
- Uridine <=> alpha-D-Ribose 1-phosphate. Uridine + Orthophosphate <=> Uracil + alpha-D-Ribose 1-phosphate (R01876, EC 2.4.2.3). Catalysed by uridine phosphorylase: udp (CEDIAZO_02951).
- D-Ribulose 1-phosphate <=> Glycerone phosphate. D-Ribulose 1-phosphate <=> Glycerone phosphate + Glycolaldehyde (R12696, EC 4.1.2.17). Catalysed by L-fuculose-phosphate aldolase: drdA (CEDIAZO_00999).
- beta-D-Glucuronoside <=> D-Glucuronate. H2O + beta-D-Glucuronoside <=> D-Glucuronate + Alcohol (R01478, EC 3.2.1.31). Catalysed by beta-glucuronidase: uidA (CEDIAZO_00484).
- D-Xylulose <=> D-Xylulose 5-phosphate. ATP + D-Xylulose <=> ADP + D-Xylulose 5-phosphate (R01639, EC 2.7.1.17). Catalysed by xylulokinase: xylB_1 (CEDIAZO_01001), xylB_2 (CEDIAZO_01572), xylB_3 (CEDIAZO_02860).
- Cob(II)yrinate a,c diamide <=> Adenosyl cobyrinate a,c diamide. 2 ATP + 2 Cob(II)yrinate a,c diamide + [Reduced NADPH---hemoprotein reductase] <=> 2 Triphosphate + 2 Adenosyl cobyrinate a,c diamide + [Oxidized NADPH---hemoprotein reductase] (R12184, EC 2.5.1.17). Catalysed by cob(I)alamin adenosyltransferase: btuR (CEDIAZO_01244).
- Adenosyl cobyrinate hexaamide <=> Adenosyl cobinamide. ATP + Adenosyl cobyrinate hexaamide + (R)-1-Aminopropan-2-ol <=> ADP + Orthophosphate + Adenosyl cobinamide (R07302, EC 6.3.1.10). Catalysed by adenosylcobinamide-phosphate synthase: cbiB (CEDIAZO_00832).
- Adenosyl cobyrinate hexaamide <=> Adenosyl cobinamide phosphate. Adenosyl cobyrinate hexaamide + D-1-Aminopropan-2-ol O-phosphate + ATP <=> Adenosyl cobinamide phosphate + ADP + Orthophosphate (R06529, EC 6.3.1.10). Catalysed by adenosylcobinamide-phosphate synthase: cbiB.
- (GlcA)2 (GlcNAc)1 (S)1 <=> (GlcA)1 (GlcNAc)1 (S)1. G13040 + H2O <=> G09660 + D-Glucuronate (R07818, EC 3.2.1.31). Catalysed by beta-glucuronidase: uidA.
- Coproporphyrin III <=> Fe-coproporphyrin III. Fe-coproporphyrin III + 2 H+ <=> Coproporphyrin III + Fe2+ (R11329, EC 4.99.1.9). Catalysed by protoporphyrin/coproporphyrin ferrochelatase: hemH.
- 2,5-Diamino-6-(5-phospho-D-ribosylamino)pyrimidin-4(3H)-one <=> 2,5-Diamino-6-(5-phospho-D-ribitylamino)pyrimidin-4(3H)-one. 2,5-Diamino-6-(5-phospho-D-ribosylamino)pyrimidin-4(3H)-one + NADH + H+ <=> 2,5-Diamino-6-(5-phospho-D-ribitylamino)pyrimidin-4(3H)-one + NAD+ (R09375, EC 1.1.1.302). Catalysed by 2,5-diamino-6-(ribosylamino)-4(3H)-pyrimidinone 5'-phosphate reductase: CEDIAZO_01090.
- (Z)-But-2-ene-1,2,3-tricarboxylate <=> (2S,3R)-3-Hydroxybutane-1,2,3-tricarboxylate. (2S,3R)-3-Hydroxybutane-1,2,3-tricarboxylate <=> (Z)-But-2-ene-1,2,3-tricarboxylate + H2O (R04425, EC 4.2.1.99). Catalysed by aconitate hydratase 2 / 2-methylisocitrate dehydratase: acnB_1, acnB_2; aconitate hydratase A / 2-methylisocitrate dehydratase: acn.
- L-Leucine <=> 4-Methyl-2-oxopentanoate. L-Leucine + 2-Oxoglutarate <=> 4-Methyl-2-oxopentanoate + L-Glutamate (R01090, EC 2.6.1.42). Catalysed by branched-chain amino acid aminotransferase: ilvE.
- D-Fructose 6-phosphate <=> D-Mannose 6-phosphate. D-Mannose 6-phosphate <=> D-Fructose 6-phosphate (R00772, EC 5.3.1.8). Catalysed by mannose-6-phosphate isomerase: manA (CEDIAZO_03514).
- Pyruvate <=> L-Alanine. L-Alanine + 2-Oxoglutarate <=> Pyruvate + L-Glutamate (R00258, EC 2.6.1.2). Catalysed by alanine-synthesizing transaminase: alaA (CEDIAZO_01290).
- N-Acetyl-L-citrulline <=> L-Citrulline. N-Acetyl-L-citrulline + H2O <=> Acetate + L-Citrulline (R09107, EC 3.5.1.16). Catalysed by acetylornithine deacetylase: argE.
- Anthraniloyl-CoA <=> 2-Methylquinolin-4-ol. Anthraniloyl-CoA + 2 Malonyl-CoA <=> 2-Methylquinolin-4-ol + 3 CO2 + 3 CoA (R12049, EC 2.3.1.-). Catalysed by acyl carrier protein: acpP (CEDIAZO_01897).
- Indoleglycerol phosphate <=> Indole. Indoleglycerol phosphate <=> Indole + D-Glyceraldehyde 3-phosphate (R02340, EC 4.2.1.20). Catalysed by tryptophan synthase alpha chain: trpA; tryptophan synthase beta chain: trpB.
- Nitrogen <=> Ammonia. 16 ATP + Nitrogen + 8 Reduced ferredoxin + 8 H+ + 16 H2O <=> 16 Orthophosphate + 16 ADP + 8 Oxidized ferredoxin + 2 Ammonia + Hydrogen (R05185, EC 1.18.6.1). Catalysed by nitrogenase molybdenum-iron protein alpha chain: nifD_2 (CEDIAZO_02299); nitrogenase iron protein NifH: nifH1 (CEDIAZO_02300); nitrogenase molybdenum-iron protein beta chain: nifK_2 (CEDIAZO_02298).
- Acetate <=> Acetyl-CoA. ATP + Acetate + CoA <=> AMP + Diphosphate + Acetyl-CoA (R00235, EC 6.2.1.1). Catalysed by acetyl-CoA synthetase: acsA (CEDIAZO_01106).
